A KEGG organism pathway
Organism: Alteromonas sp. B31-7 (Prokaryotes > Bacteria > other Gammaproteobacteria > Alteromonas)
Derived from the reference map by orthology, which does not show that the pathway is active here.
Only part of this genome's gene assignments is listed here.

Reactions
Prephenate => 3-(4-Hydroxyphenyl)pyruvate. Prephenate + NAD+ <=> 3-(4-Hydroxyphenyl)pyruvate + CO2 + NADH + H+ (R01728, EC 1.3.1.12). Catalysed by chorismate mutase / prephenate dehydrogenase: tyrA (IUA53_12835).

Name of this pathway: Novobiocin biosynthesis - Alteromonas sp. B31-7
KEGG pathway altb00401
Class: Metabolism > Biosynthesis of other secondary metabolites
